SRR9220302.asm1 (Gibbons-Lab/2021_microbiome_course_data): Valine, leucine, and isoleucine metabolism
Organism: an organism or community that the file does not name
20 reactions and 16 genes.
The model file names no subsystems; reactions are grouped by the subsystem or pathway that their identifiers have in BiGG, VMH, KEGG or MetaCyc, so a group may be only a fragment of its pathway.

reaction | equation | compartment | EC | gene rule | PMID
3-hydroxyisobutyryl-CoA hydrolase | (S)-3-Hydroxyisobutyryl-CoA + H2O -> 3-Hydroxy-2-methylpropanoate + Coenzyme A + H+ | cytosol | 3.1.2.4 | - | -
Acyl CoA dehydrogenase  isobutyryl CoA | 2 Isobutyryl-CoA + O2 -> 2 2-Methylprop-2-enoyl-CoA + 2 H2O | cytosol | 1.3.99.2 | - | -
Dihydroxy-acid dehydratase (2,3-dihydroxy-3-methylbutanoate) | (R)-2,3-Dihydroxy-3-methylbutanoate -> 3-Methyl-2-oxobutanoate + H2O | cytosol | 4.2.1.9 | k141_42_159 | -
2-isopropylmalate synthase | 3-Methyl-2-oxobutanoate + Acetyl-CoA + H2O -> 3-Carboxy-3-hydroxy-4-methylpentanoate + Coenzyme A + H+ | cytosol | 2.3.3.13 | k141_53_54 | -
2-isopropylmalate hydratase | 2-Isopropylmaleate + H2O <-> 3-Carboxy-3-hydroxy-4-methylpentanoate | cytosol | 4.2.1.33 | k141_22_22 or k141_22_23 or (k141_22_22 and k141_22_23) | -
Valine transaminase | 2-Oxoglutarate + L-Valine <-> 3-Methyl-2-oxobutanoate + L-Glutamate | cytosol | 2.6.1.42, 2.6.1.6 | k141_46_119 | -
Valine-pyruvate aminotransferase | 3-Methyl-2-oxobutanoate + L-Alanine <-> Pyruvate + L-Valine | cytosol | 2.6.1.66 | k141_15_20 or k141_59_8 | -
2-aceto-2-hydroxybutanoate synthase | 2-Oxobutanoate + H+ + Pyruvate -> (S)-2-Aceto-2-hydroxybutanoate + CO2 | cytosol | 2.2.1.6 | k141_56_131 or k141_56_132 or (k141_56_131 and k141_56_132) | -
Ketol-acid reductoisomerase (2-Acetolactate) | (S)-2-Aceto-2-hydroxybutanoate + H+ + Nicotinamide adenine dinucleotide phosphate - reduced <-> (R)-2,3-Dihydroxy-3-methylpentanoate + Nicotinamide adenine dinucleotide phosphate | cytosol | 1.1.1.86 | k141_53_10 or k141_53_9 | -
Dihydroxy-acid dehydratase (2,3-dihydroxy-3-methylpentanoate) | (R)-2,3-Dihydroxy-3-methylpentanoate -> (S)-3-Methyl-2-oxopentanoate + H2O | cytosol | 4.2.1.9 | k141_42_159 | -
Isoleucine transaminase | 2-Oxoglutarate + L-Isoleucine <-> (S)-3-Methyl-2-oxopentanoate + L-Glutamate | cytosol | 2.6.1.42 | k141_46_119 | -
Leucine transaminase | 2-Oxoglutarate + L-Leucine <-> 4-Methyl-2-oxopentanoate + L-Glutamate | cytosol | 2.6.1.42, 2.6.1.6, 2.6.1.67 | k141_46_119 | -
Acetolactate synthase | H+ + 2 Pyruvate -> (S)-2-Acetolactate + CO2 | cytosol | 2.2.1.6 | k141_56_131 or k141_56_132 or (k141_56_131 and k141_56_132) | -
Ketol-acid reductoisomerase (2,3-dihydroxy-3-methylbutanoate) | (R)-2,3-Dihydroxy-3-methylbutanoate + Nicotinamide adenine dinucleotide phosphate <-> (S)-2-Acetolactate + H+ + Nicotinamide adenine dinucleotide phosphate - reduced | cytosol | 1.1.1.383, 1.1.1.86 | k141_53_10 or k141_53_9 | -
IBHH | 2 methylbutyraldehyde + Nicotinamide adenine dinucleotide - reduced <-> H+ + Isobutanol + Nicotinamide adenine dinucleotide | cytosol | - | k141_33_37 or k141_36_4 | -
3-isopropylmalate dehydrogenase | 3-Carboxy-2-hydroxy-4-methylpentanoate + Nicotinamide adenine dinucleotide -> 3-Carboxy-4-methyl-2-oxopentanoate + H+ + Nicotinamide adenine dinucleotide - reduced | cytosol | 1.1.1.85 | k141_73_50 | -
2-Oxo-4-methyl-3-carboxypentanoate decarboxylation | 3-Carboxy-4-methyl-2-oxopentanoate + H+ -> 4-Methyl-2-oxopentanoate + CO2 | cytosol | 1.1.1.85 | k141_73_50 (can also be spontaneous) | -
3-isopropylmalate dehydratase | 3-Carboxy-2-hydroxy-4-methylpentanoate <-> 2-Isopropylmaleate + H2O | cytosol | 4.2.1.33 | k141_22_22 or k141_22_23 or (k141_22_22 and k141_22_23) | -
L-threonine deaminase | L-Threonine -> 2-Oxobutanoate + Ammonium | cytosol | 4.3.1.19 | k141_49_22 or k141_56_131 or k141_56_132 or k141_59_136 | -
Isoleucine biosynthesi step i | 2-Oxobutanoate + Hydroxy ethyl Thiamin diphosphate -> (S)-2-Aceto-2-hydroxybutanoate + Thiamine diphosphate | cytosol | - | k141_56_132 or (k141_56_131 and k141_56_132) | -